Fatty acid oxidation in Homo sapiens (part 1 of 3)
Subsystem of Naive_SpecificModel_matlab (HelikarLab/COMO), a genome-scale metabolic model of Homo sapiens. It holds 340 reactions and 43 genes.

1. Formation of 3-Hydroxy-Adipate (3HADPACx)
   3-Hydroxy-Adipoyl Coenzyme A + H2O => 3-Hydroxy-Adipate + CoA + H+  (peroxisome)

2. Formation of 3-Hydroxy-Sebacic Acid (3OHSEBACx)
   3-Hydroxy-Sebacoyl Coenzyme A + H2O => 3-Hydroxy-Sebacic Acid + CoA + H+  (peroxisome)
   Note: An infant with glycogen storage disease and prolonged malnourishment showed a urinary organic acid profile during an episode of fasting hypoglycaemia with inappropriate hypoketotic dicarboxylic aciduria that was indistinguishable from that reported in long-chain L-3-hydroxyacyl-CoA dehydrogenase deficiency. Although there was a striking elevation of urinary 3-hydroxydecanedioic acid, the ratios between hydroxydicarboxylic acids were consistent with values reported to be indicate of medium-chain acyl-CoA dehydrogenase deficiency. We suspect that the fasting 3-hydroxydicarboxylic aciduria was at

3. Formation of 3-Hydoxy-Suberic Acid (3OHSUBACx)
   3-Hydoxy-Suberyl Coenzyme A + H2O => 3-Hydoxy-Suberic Acid + CoA + H+  (peroxisome)
   Note: The 3-OH-dicarboxylic acids with chain lengths longer than 10 are good substrates for ebta-oxidation

4. Formation of 7-Hydroxy-Octanoate (7OHOCTAc)
   H+ + NADPH + Oxygen + Octanoate (N-C8:0) => 7-Hydroxy-Octanoate + H2O + NADP+  (cytoplasm)
   Note: Three new metabolites of medium-chain fatty acid oxidation, 3-, 6- and 7-hydroxyoctanoyl beta-D-glucuronide, were identified in the urine of six infants who were fed a diet enriched in medium-chain triglycerides (MCT). Glucuronides were extracted from the urine by organic solvent extraction with ethyl acetate and by solid-phase extraction on Sep-Pak C18 cartridges. The compounds of interest were also purified from the organic solvent extract by preparative one-dimensional thin-layer chromatography. Cleavage of the glucuronides was achieved by either alkaline hydrolysis or enzymatic hydrolysis 

5. Acetyl CoA C acetyltransferase  octanoyl CoA   peroxisomal (ACACT4p), EC 2.3.1.16
   3-Oxodecanoyl Coenzyme A + CoA => Acetyl Coenzyme A + Octanoyl Coenzyme A (N-C8:0 Coenzyme A)  (peroxisome)
   Genes: ACAA1

6. Acetyl Coenzyme A C-Acyltransferase (RE1531X), EC 2.3.1.16
   3-Oxolinoleoyl Coenzyme A + CoA <=> Cis,Cis-Palmito-7,10-Dienoyl Coenzyme A + Acetyl Coenzyme A  (peroxisome)
   Genes: ACAA1

7. Acetyl Coenzyme A C-Acyltransferase (RE1532X), EC 2.3.1.16
   3-Oxo-Cis,Cis-7,10-Hexadecadienoyl Coenzyme A + CoA <=> Cis,Cis-Myristo-5,8-Dienoyl Coenzyme A + Acetyl Coenzyme A  (peroxisome)
   Genes: ACAA1

8. Acetyl Coenzyme A C-Acyltransferase (RE1533X), EC 2.3.1.16
   3-Oxo-Cis,Cis-5,8-Tetradecadienoyl Coenzyme A + CoA <=> Cis,Cis-3,6-Dodecadienoyl Coenzyme A + Acetyl Coenzyme A  (peroxisome)
   Genes: ACAA1

9. Acetyl Coenzyme A C-Acyltransferase (RE1534X), EC 2.3.1.16
   3-Oxolaur-6-Cis-Enoyl Coenzyme A + CoA <=> Acetyl Coenzyme A + 4-Decenoyl Coenzyme A  (peroxisome)
   Genes: ACAA1

10. Acetyl Coenzyme A C-Acyltransferase (RE2988X), EC 2.3.1.16
   3-Oxo-Dihomo-Gama-Linolenoyl Coenzyme A + CoA <=> Acetyl Coenzyme A + Gamma-Linolenoyl Coenzyme A  (peroxisome)
   Genes: ACAA1

11. Acetyl Coenzyme A C-Acyltransferase (RE2989X), EC 2.3.1.16
   3-Oxo-6Z,9Z,12Z-Octadecatrienoyl Coenzyme A + CoA <=> 4Z,7Z,10Z-Hexadecatrienoyl Coenzyme A + Acetyl Coenzyme A  (peroxisome)
   Genes: ACAA1

12. Acetyl Coenzyme A C-Acyltransferase (RE3158X), EC 2.3.1.16
   3-Oxo-All-Cis-6,9,12,15,18-Tetracosapentaenoyl Coenzyme A + CoA + 2 H+ <=> Acetyl Coenzyme A + Adrenoyl Coenzyme A  (peroxisome)
   Genes: ACAA1

13. Acetyl CoA C acyltransferase  decanoyl CoA   peroxisomal (ACACT5p), EC 2.3.1.16
   3-Oxododecanoyl Coenzyme A + CoA => Acetyl Coenzyme A + Decanoyl Coenzyme A (N-C10:0 Coenzyme A)  (peroxisome)
   Genes: ACAA1

14. Acetyl CoA C acetyltransferase  dodecanoyl   peroxisomal (ACACT6p), EC 2.3.1.16
   3-Oxotetradecanoyl Coenzyme A + CoA => Acetyl Coenzyme A + Lauroyl Coenzyme A  (peroxisome)
   Genes: ACAA1

15. Acetyl CoA acyltransferase  tetradecanoyl CoA   peroxisomal (ACACT7p), EC 2.3.1.16
   3-Oxopalmitoyl Coenzyme A + CoA => Acetyl Coenzyme A + Myristoyl Coenzyme A  (peroxisome)
   Genes: ACAA1

16. Acetyl-CoA carboxylase (ACCOAC), EC 6.4.1.2
   Acetyl Coenzyme A + ATP + Bicarbonate => ADP + H+ + Malonyl Coenzyme A + Orthophosphate  (cytoplasm)
   Genes: ACACA or ((ACACA) and (ACACB))

17. RE3103 (RE3103C), EC 1.13.11.31
   H+ + Gamma-Linolenoyl Coenzyme A + Malonyl Coenzyme A => 3-Oxo-Dihomo-Gama-Linolenoyl Coenzyme A + CO2 + CoA  (cytoplasm)
   Genes: ELOVL4 or ELOVL6 or ELOVL5 or ELOVL2

18. RE3151 (RE3151C), EC 1.1.1.145
   Arachidonoyl Coenzyme A + H+ + Malonyl Coenzyme A => 3-Oxo-Docosa-7,10,13,16-All-Cis-Tetraenoyl Coenzyme A + CO2 + CoA  (cytoplasm)
   Genes: ELOVL4 or ELOVL6 or ELOVL5 or ELOVL2

19. RE3152 (RE3152C), EC 1.1.1.145
   3-Oxo-Docosa-7,10,13,16-All-Cis-Tetraenoyl Coenzyme A + H+ + NADPH <=> 3(S)-Hydroxy-Docosa-7,10,13,16-All-Cis-Tetraenoyl Coenzyme A + NADP+  (cytoplasm)

20. RE3153 (RE3153C)
   3(S)-Hydroxy-Docosa-7,10,13,16-All-Cis-Tetraenoyl Coenzyme A <=> 2E,7Z,10Z,13Z,16Z-Docosapentaenoyl Coenzyme A + H2O  (cytoplasm)

21. Activation of adipic acid for formation of adipoyl carnitine (ADPACDAc)
   Adipic Acid + ATP + CoA => Adipoyl Coenzyme A + AMP + Diphosphate  (cytoplasm)
   Note: dicarboxylic coa synthetase, origin and gene not known

22. Carnitine transferase (ADRNCPT2), EC 2.3.1.21
   Ocosatetraenoylcarnitine + CoA + 4 H+ => Adrenoyl Coenzyme A + L-Carnitine  (mitochondrion)

23. Beta oxidation of long chain fatty acid (FAOXC2242046m), EC 4.2.1.74
   Adrenoyl Coenzyme A + CoA + FAD + H2O + NAD+ => Acetyl Coenzyme A + Arachidonoyl Coenzyme A + FADH2 + H+ + NADH  (mitochondrion)
   Genes: ACADM or ACADS
   Note: _1 round beta ox peroxisomal (very long chain FA) c22:4,n-6 -> c20:4, n-6 - final '6' in abbreviation indicates omega6 FA 4 step FAO lumped for 2 rounds  also includes EC 1.1.1.35, 1.1.1.211, 1.3.3.6, 4.2.1.17, 4.2.1.74 NJ

24. ACCOACm, EC 6.4.1.2
   Acetyl Coenzyme A + ATP + Bicarbonate => ADP + H+ + Malonyl Coenzyme A + Orthophosphate  (mitochondrion)
   Genes: ACACB
   Note: TDV (9/14/2004)

25. Palmitoyl-CoA:L-carnitine O-palmitoyltransferase Fatty acid metabolism EC:2.3.1.21 (r0432)
   L-Carnitine + H+ + Malonyl Coenzyme A => Malonyl-Carnitin + CoA  (mitochondrion)
   Genes: (CPT1A) and (CPT2)

26. r0634, EC 2.3.1.16
   Acetyl Coenzyme A + Octanoyl Coenzyme A (N-C8:0 Coenzyme A) <=> 3-Oxodecanoyl Coenzyme A + CoA  (mitochondrion)
   Genes: ((ACAA2) and (HADHB)) or ((HADHB) and (ACAA1))

27. r0724, EC 2.3.1.16
   Acetyl Coenzyme A + Decanoyl Coenzyme A (N-C10:0 Coenzyme A) <=> 3-Oxododecanoyl Coenzyme A + CoA  (mitochondrion)
   Genes: ((ACAA2) and (HADHB)) or ((HADHB) and (ACAA1))

28. Acetyl Coenzyme A C-Acyltransferase (RE1531M), EC 2.3.1.16
   3-Oxolinoleoyl Coenzyme A + CoA <=> Cis,Cis-Palmito-7,10-Dienoyl Coenzyme A + Acetyl Coenzyme A  (mitochondrion)
   Genes: ACAA2 or HADHB or HADHA

29. RE1517M, EC 1.3.99.13
   Cis,Cis-Palmito-7,10-Dienoyl Coenzyme A + FAD <=> Trans,Cis,Cis-2,7,10-Hexadecatrienoyl Coenzyme A + FADH2  (mitochondrion)
   Genes: ACADL or ACOX1

30. Enoyl Coenzyme A Hydratase (RE1522M), EC 4.2.1.17
   Trans,Cis,Cis-2,7,10-Hexadecatrienoyl Coenzyme A + H2O <=> (3S)-3-Hydroxy-Cis,Cis-Palmito-7,10-Dienoyl Coenzyme A  (mitochondrion)
   Genes: ECHS1 or HADHA or EHHADH or HADHB

31. 3-Hydroxyacyl Coenzyme A Dehydrogenase (RE1525M), EC 1.1.1.35
   (3S)-3-Hydroxy-Cis,Cis-Palmito-7,10-Dienoyl Coenzyme A + NAD+ <=> 3-Oxo-Cis,Cis-7,10-Hexadecadienoyl Coenzyme A + H+ + NADH  (mitochondrion)
   Genes: HSD17B4 or EHHADH or HADH or HSD17B10

32. Acetyl Coenzyme A C-Acyltransferase (RE1532M), EC 2.3.1.16
   3-Oxo-Cis,Cis-7,10-Hexadecadienoyl Coenzyme A + CoA <=> Cis,Cis-Myristo-5,8-Dienoyl Coenzyme A + Acetyl Coenzyme A  (mitochondrion)
   Genes: ACAA2 or HADHB or HADHA

33. RE1518M, EC 1.3.99.13
   Cis,Cis-Myristo-5,8-Dienoyl Coenzyme A + FAD <=> Trans-2-Cis,Cis-5,8-Tetradecatrienoyl Coenzyme A + FADH2  (mitochondrion)
   Genes: ACADL or ACOX1

34. Enoyl Coenzyme A Hydratase (RE1521M), EC 4.2.1.17
   Trans-2-Cis,Cis-5,8-Tetradecatrienoyl Coenzyme A + H2O <=> 3(S)-Hydroxy-5Z,8Z-Tetradecadienoyl Coenzyme A  (mitochondrion)
   Genes: ECHS1 or HADHA or EHHADH or HADHB

35. 3-Hydroxyacyl Coenzyme A Dehydrogenase (RE1526M), EC 1.1.1.35
   3(S)-Hydroxy-5Z,8Z-Tetradecadienoyl Coenzyme A + NAD+ <=> 3-Oxo-Cis,Cis-5,8-Tetradecadienoyl Coenzyme A + H+ + NADH  (mitochondrion)
   Genes: HSD17B4 or EHHADH or HADH or HSD17B10

36. Acetyl Coenzyme A C-Acyltransferase (RE1533M), EC 2.3.1.16
   3-Oxo-Cis,Cis-5,8-Tetradecadienoyl Coenzyme A + CoA <=> Cis,Cis-3,6-Dodecadienoyl Coenzyme A + Acetyl Coenzyme A  (mitochondrion)
   Genes: ACAA2 or HADHB or HADHA

37. Acetyl Coenzyme A C-Acyltransferase (RE1534M), EC 2.3.1.16
   3-Oxolaur-6-Cis-Enoyl Coenzyme A + CoA <=> Acetyl Coenzyme A + 4-Decenoyl Coenzyme A  (mitochondrion)
   Genes: ACAA2 or HADHB or HADHA

38. Acetyl Coenzyme A C-Acyltransferase (RE3006M), EC 2.3.1.16
   3-Oxo-Cis-8-Tetradecenoyl Coenzyme A + CoA <=> Cis-6-Dodecenoyl Coenzyme A + Acetyl Coenzyme A  (mitochondrion)
   Genes: ACAA2 or HADHB or HADHA

39. Acetyl Coenzyme A C-Acyltransferase (RE3189M), EC 2.3.1.16
   3-Oxo-4(R),8-Dimethyl-Nonanoyl Coenzyme A + CoA <=> 2(R),6-Dimethyl-Heptanoyl Coenzyme A + Acetyl Coenzyme A  (mitochondrion)
   Genes: ACAA2 or HADHB or HADHA

40. Acetyl Coenzyme A C-Acyltransferase (RE3191M), EC 2.3.1.16
   3-Oxo-4-Methyl-Pentanoyl Coenzyme A + CoA <=> Acetyl Coenzyme A + Isobutyryl Coenzyme A  (mitochondrion)
   Genes: ACAA2 or HADHB or HADHA

41. Fatty Acid Beta Oxidation (C10:1->C10:2), Mitochondrial (FAOXC101C102m)
   4-Decenoyl Coenzyme A + FAD => 2,4-Decadienoyl Coenzyme A + FADH2  (mitochondrion)
   Genes: ACOX1 or ACADM
   Note: acyl coA dehydrogenase enzyme catalyzes this reaction in  mitochondria.first step of beta oxidation

42. Beta oxidation of long chain fatty acid (FAOXC204), EC 1.3.99.3
   Arachidonoyl Coenzyme A + 9 CoA + 5 FAD + 9 H2O + 9 NAD+ => 10 Acetyl Coenzyme A + 5 FADH2 + 9 H+ + 9 NADH  (mitochondrion)
   Genes: ACADS or ACADM
   Note: TV Other enzymes: 1.3.3.6, 4.2.1.74, 4.2.1.17, 1.1.1.35, 1.1.1.211

43. Enoyl Coenzyme A Hydratase (HMR_3421), EC 4.2.1.17, 1.1.1.35, 1.1.1.211, 1.3.8.7, 1.3.8.8, 1.3.8.9, 2.3.1.16
   Adrenoyl Coenzyme A + 10 CoA + 6 FAD + 10 H2O + 10 NAD+ => 11 Acetyl Coenzyme A + 6 FADH2 + 10 H+ + 10 NADH  (mitochondrion)
   Genes: ACAA1 or HSD17B10 or ACADVL or HADHA or ACADL or ACADM or ECHS1 or HADHB or HADH or ACAA2 or ACAD9

44. 2,6 dimethylheptanoly CoA carnitine transferase (DMHPTCRNCPT2)
   CoA + 2,6 Dimethylheptanoyl Carnitine <=> L-Carnitine + 2,6 Dimethylheptanoyl Coenzyme A  (mitochondrion)
   Note: made reversible since Keq ~ 0.6. dmhptcoa is  a special case because its biochemical fate has not be elucidated. NJ

45. DMNONCRNCPT2
   CoA + 4,8-Dimethylnonanoyl Carnitine <=> L-Carnitine + 4,8 Dimethylnonanoyl Coenzyme A  (mitochondrion)

46. Beta oxidation of long chain fatty acid (FAOXC11), EC 1.3.99.3
   CoA + 4,8 Dimethylnonanoyl Coenzyme A + H2O + NAD+ => Acetyl Coenzyme A + 2,6 Dimethylheptanoyl Coenzyme A + H+ + NADH  (mitochondrion)
   Genes: ACADM
   Note: TV Other enzymes: 1.3.3.6, 4.2.1.74, 4.2.1.17, 1.1.1.35, 1.1.1.211 1 round of beta ox of branched chain FA from peroxisome NJ

47. Medium-Chain Acyl Coenzyme A Dehydrogenase (HMR_3522), EC 1.3.8.7, 1.3.8.8
   4,8 Dimethylnonanoyl Coenzyme A + FAD => 4(R),8-Dimethyl-Trans-2-Nonenoyl Coenzyme A + FADH2 + 2 H+  (mitochondrion)
   Genes: ACADL or ACADM

48. Enoyl Coenzyme A Hydratase (RE3192M), EC 4.2.1.17
   4(R),8-Dimethyl-Trans-2-Nonenoyl Coenzyme A + H2O <=> 3(S)-Hydroxy-4(R),8-Dimethyl-Nonanoyl Coenzyme A  (mitochondrion)
   Genes: ECHS1 or HADHA or EHHADH or HADHB

49. 3-Hydroxyacyl Coenzyme A Dehydrogenase (RE3177M), EC 1.1.1.35
   3(S)-Hydroxy-4(R),8-Dimethyl-Nonanoyl Coenzyme A + NAD+ <=> 3-Oxo-4(R),8-Dimethyl-Nonanoyl Coenzyme A + H+ + NADH  (mitochondrion)
   Genes: HADHA or HSD17B4 or EHHADH or HADH or HSD17B10 or HADHB

50. Aldehyde dehydrogenase (pristanal, NAD) (ALDD21)
   H2O + NAD+ + Pristanal => 2 H+ + NADH + Pristanic Acid  (cytoplasm)
   Genes: ALDH3A2

51. Carnitine transferase (ARACHCPT2), EC 1.1.1.21
   Eicosanoylcarnitine + CoA + 4 H+ => Arachidoyl Coenzyme A + L-Carnitine  (mitochondrion)

52. Beta oxidation of long chain fatty acid (FAOXC200180m), EC 4.2.1.74
   Arachidoyl Coenzyme A + CoA + FAD + H2O + NAD+ => Acetyl Coenzyme A + FADH2 + H+ + NADH + Stearoyl Coenzyme A (N-C18:0 Coenzyme A)  (mitochondrion)
   Genes: ACADS or ACADM
   Note: c20:0 -> c18:0 4 step FAO lumped also includes EC 1.1.1.35, 1.1.1.211, 1.3.3.6, 4.2.1.17, 4.2.1.74 NJ

53. Beta oxidation of long chain fatty acid (FAOXC180), EC 1.3.99.3
   CoA + FAD + H2O + NAD+ + Stearoyl Coenzyme A (N-C18:0 Coenzyme A) => Acetyl Coenzyme A + FADH2 + H+ + NADH + Palmitoyl Coenzyme A (N-C16:0 Coenzyme A)  (mitochondrion)
   Genes: ACADM or ACADS
   Note: TV Other enzymes: 1.3.3.6, 4.2.1.74, 4.2.1.17, 1.1.1.35, 1.1.1.211

54. Beta oxidation of long chain fatty acid (FAOXC160), EC 1.3.99.3
   7 CoA + 7 FAD + 7 H2O + 7 NAD+ + Palmitoyl Coenzyme A (N-C16:0 Coenzyme A) => 8 Acetyl Coenzyme A + 7 FADH2 + 7 H+ + 7 NADH  (mitochondrion)
   Genes: ACADM or ACADS
   Note: TV Other enzymes: 1.3.3.6, 4.2.1.74, 4.2.1.17, 1.1.1.35, 1.1.1.211

55. Beta oxidation of long chain fatty acid (FAOXC16080m), EC 4.2.1.74
   4 CoA + 4 FAD + 4 H2O + 4 NAD+ + Palmitoyl Coenzyme A (N-C16:0 Coenzyme A) => 4 Acetyl Coenzyme A + 4 FADH2 + 4 H+ + 4 NADH + Octanoyl Coenzyme A (N-C8:0 Coenzyme A)  (mitochondrion)
   Genes: ACADS or ACADM
   Note: _4 rounds of beta ox c16:0 -> c8:0, 4 step FAO lumped for 2 rounds  also includes EC 1.1.1.35, 1.1.1.211, 1.3.3.6, 4.2.1.17, 4.2.1.74 NJ

56. Beta oxidation of med/long chain fatty acid (FAOXC80), EC 1.3.99.3
   3 CoA + 3 FAD + 3 H2O + 3 NAD+ + Octanoyl Coenzyme A (N-C8:0 Coenzyme A) => 4 Acetyl Coenzyme A + 3 FADH2 + 3 H+ + 3 NADH  (mitochondrion)
   Genes: ACADS or ACADM
   Note: TDV (9/7/2004) Other enzymes: 1.3.3.6, 4.2.1.74, 4.2.1.17, 1.1.1.35, 1.1.1.211

57. Medium-Chain Acyl Coenzyme A Dehydrogenase (HMR_3149), EC 1.3.8.7, 1.3.99.-
   FAD + Octanoyl Coenzyme A (N-C8:0 Coenzyme A) => (2E)-Octenoyl Coenzyme A + FADH2  (mitochondrion)
   Genes: ACADM or ACAD9

58. HMR_3121, EC 1.3.8.7, 1.3.8.8, 1.3.8.9, 1.3.99.-
   FAD + Palmitoyl Coenzyme A (N-C16:0 Coenzyme A) => FADH2 + Trans-Hexadec-2-Enoyl Coenzyme A  (mitochondrion)
   Genes: ACADVL or ACADL or ACADM or ACAD9

59. Beta oxidation  fatty acid (FAOXC161802m), EC 4.2.1.74
   4 CoA + 3 FAD + 4 H2O + Trans-Hexadec-2-Enoyl Coenzyme A + 4 NAD+ => 4 Acetyl Coenzyme A + 3 FADH2 + 4 H+ + 4 NADH + Octanoyl Coenzyme A (N-C8:0 Coenzyme A)  (mitochondrion)
   Genes: ACADM or ACADS
   Note: _4 rounds of beta ox, 1 loss of degree of unsat -> only 3 fad oxidized c16:1 -> c8:0 4 step FAO lumped for 2 rounds  also includes EC 1.1.1.35, 1.1.1.211, 1.3.3.6, 4.2.1.17, 4.2.1.74 NJ

60. Palmitoyl Coenzyme A:Oxygen 2-Oxidoreductase (r0310), EC 1.3.99.3
   Palmitoyl Coenzyme A (N-C16:0 Coenzyme A) + Ubiquinone-10 => Trans-Hexadec-2-Enoyl Coenzyme A + Ubiquinol-10  (mitochondrion)
   Genes: ACADVL or ACOX3 or ACADL or ACADM or ACOX1

61. Medium-Chain Acyl Coenzyme A Dehydrogenase (HMR_3115), EC 1.3.8.7, 1.3.8.8, 1.3.8.9, 1.3.99.-
   FAD + Stearoyl Coenzyme A (N-C18:0 Coenzyme A) => FADH2 + (2E)-Octadecenoyl Coenzyme A  (mitochondrion)
   Genes: ACADVL or ACADL or ACADM or ACAD9

62. Beta oxidation  fatty acid (FAOXC1811601m), EC 4.2.1.74
   5 CoA + 4 FAD + 5 H2O + 5 NAD+ + (2E)-Octadecenoyl Coenzyme A => 5 Acetyl Coenzyme A + 4 FADH2 + 5 H+ + 5 NADH + Octanoyl Coenzyme A (N-C8:0 Coenzyme A)  (mitochondrion)
   Genes: ACADS or ACADM
   Note: _5 rounds of beta ox, 1 loss of degree of unsat -> 4 fad oxidized c18:1 -> c8:0 4 step FAO lumped for 2 rounds  also includes EC 1.1.1.35, 1.1.1.211, 1.3.3.6, 4.2.1.17, 4.2.1.74 NJ

63. Enoyl Coenzyme A Hydratase (HMR_3116), EC 4.2.1.17
   H2O + (2E)-Octadecenoyl Coenzyme A => 3-Hydroxyoctadecanoyl Coenzyme A  (mitochondrion)
   Genes: HADHA or ECHS1

64. 3-Hydroxyacyl Coenzyme A Dehydrogenase (HMR_3117), EC 1.1.1.35, 1.1.1.211
   3-Hydroxyoctadecanoyl Coenzyme A + NAD+ => 3-Oxooctadecanoyl Coenzyme A + H+ + NADH  (mitochondrion)
   Genes: HSD17B10 or HADHA or HADH

65. HMR_3118, EC 2.3.1.16, 1.1.1.211
   3-Oxooctadecanoyl Coenzyme A + CoA => Acetyl Coenzyme A + Palmitoyl Coenzyme A (N-C16:0 Coenzyme A)  (mitochondrion)
   Genes: HADHA or HADHB or ACAA2

66. Medium-Chain Acyl Coenzyme A Dehydrogenase (HMR_3111), EC 1.3.8.7, 1.3.8.8, 1.3.8.9, 1.3.99.-
   Arachidoyl Coenzyme A + FAD => (2E)-Eicosenoyl Coenzyme A + FADH2  (mitochondrion)
   Genes: ACADVL or ACADL or ACADM or ACAD9

67. Enoyl Coenzyme A Hydratase (HMR_3112), EC 4.2.1.17
   (2E)-Eicosenoyl Coenzyme A + H2O => 3-Hydroxyeicosanoyl Coenzyme A  (mitochondrion)
   Genes: HADHA or ECHS1

68. 3-Hydroxyacyl Coenzyme A Dehydrogenase (HMR_3113), EC 1.1.1.35, 1.1.1.211
   3-Hydroxyeicosanoyl Coenzyme A + NAD+ => 3-Oxoeicosanoyl Coenzyme A + H+ + NADH  (mitochondrion)
   Genes: HSD17B10 or HADHA or HADH

69. Acetyl Coenzyme A C-Acyltransferase (HMR_3114), EC 2.3.1.16, 1.1.1.211
   3-Oxoeicosanoyl Coenzyme A + CoA => Acetyl Coenzyme A + Stearoyl Coenzyme A (N-C18:0 Coenzyme A)  (mitochondrion)
   Genes: HADHA or HADHB or ACAA2

70. Activation of Dodecanedioic Acid (C12DCACT)
   ATP + CoA + Dodecanedioic Acid => AMP + Dodecanedioyl Coenzyme A + Diphosphate  (cytoplasm)
   Note: dicarboxylic coa synthetase, origin and gene not known

71. C161 transport into the mitochondria (C161CPT2), EC 2.3.1.21
   CoA + Palmitoleoyl-Carnitine => L-Carnitine + Palmitoleyl Coenzyme A  (mitochondrion)

72. Beta oxidation  fatty acid (FAOXC16180m), EC 4.2.1.74
   4 CoA + 3 FAD + 4 H2O + Palmitoleyl Coenzyme A + 4 NAD+ => 4 Acetyl Coenzyme A + 3 FADH2 + 4 H+ + 4 NADH + Octanoyl Coenzyme A (N-C8:0 Coenzyme A)  (mitochondrion)
   Genes: ACADS or ACADM
   Note: _4 rounds of beta ox, 1 loss of degree of unsat -> only 3 fad oxidized c16:1 -> c8:0 4 step FAO lumped for 2 rounds  also includes EC 1.1.1.35, 1.1.1.211, 1.3.3.6, 4.2.1.17, 4.2.1.74 NJ

73. C161 transport into the mitochondria (C161CPT22), EC 2.3.1.21
   CoA + Trans-Hexadec-2-Enoyl Carnitine => L-Carnitine + Trans-Hexadec-2-Enoyl Coenzyme A  (mitochondrion)

74. Carnitine O-stearoyl transferase (C180CPT2), EC 2.3.1.21
   CoA + O-Octadecanoyl-R-Carnitine => L-Carnitine + Stearoyl Coenzyme A (N-C18:0 Coenzyme A)  (mitochondrion)

75. Carnitine octadecenoyl transferase (C181CPT2), EC 2.3.1.21
   CoA + L-Oleoylcarnitine => L-Carnitine + Octadecenoyl Coenzyme A (N-C18:1 Coenzyme A)  (mitochondrion)

76. Beta oxidation  fatty acid (FAOXC1811603m), EC 4.2.1.74
   5 CoA + 4 FAD + 5 H2O + 5 NAD+ + Octadecenoyl Coenzyme A (N-C18:1 Coenzyme A) => 5 Acetyl Coenzyme A + 4 FADH2 + 5 H+ + 5 NADH + Octanoyl Coenzyme A (N-C8:0 Coenzyme A)  (mitochondrion)
   Genes: ACADM or ACADS
   Note: _5 rounds of beta ox, 1 loss of degree of unsat -> 4 fad oxidized c18:1 -> c8:0 4 step FAO lumped for 2 rounds  also includes EC 1.1.1.35, 1.1.1.211, 1.3.3.6, 4.2.1.17, 4.2.1.74 NJ

77. Long-Chain-Acyl Coenzyme A Dehydrogenase (r1472), EC 2.3.1.86
   FAD + Octadecenoyl Coenzyme A (N-C18:1 Coenzyme A) => Trans,Cis-Octadeca-2,9-Dienoyl Coenzyme A + FADH2  (mitochondrion)
   Genes: ACADL

78. Arachidonic acid transport into the mitochondria (C204CPT2), EC 2.3.1.21
   C20:4 Carnitine + CoA => Arachidonoyl Coenzyme A + L-Carnitine  (mitochondrion)
   Note: TDV C20:4 transport

79. C226 transport into the mitochondria (C226CPT2)
   Docosahexaenoylcarnitine + CoA + 4 H+ => Cervonyl Coenzyme A + L-Carnitine  (mitochondrion)

80. Beta oxidation of long chain fatty acid (FAOXC226), EC 1.3.99.3
   Cervonyl Coenzyme A + 10 CoA + 4 FAD + 10 H2O + 10 NAD+ => 11 Acetyl Coenzyme A + 4 FADH2 + 10 H+ + 10 NADH  (mitochondrion)
   Genes: ACADS or ACADM
   Note: TV Other enzymes: 1.3.3.6, 4.2.1.74, 4.2.1.17, 1.1.1.35, 1.1.1.211

81. Beta oxidation of long chain fatty acid (FAOXC226205m), EC 4.2.1.74
   Cervonyl Coenzyme A + CoA + H2O + NAD+ => Acetyl Coenzyme A + H+ + NADH + Eicosa-5,8,11,14,17-All-Cis-Pentaenoyl Coenzyme A  (mitochondrion)
   Genes: ACADS or ACADM
   Note: _1 round of beta-oxidation, loses degree of desat, so no fad peroxisomal (very long chain FA) c22:6,n-3 -> c20:5, n-3 4 step FAO lumped also includes EC 1.1.1.35, 1.1.1.211, 1.3.3.6, 4.2.1.17, 4.2.1.74 NJ

82. Beta oxidation of fatty acid (FAOXC2051843m), EC 4.2.1.74
   CoA + H2O + NAD+ + Eicosa-5,8,11,14,17-All-Cis-Pentaenoyl Coenzyme A => Acetyl Coenzyme A + H+ + NADH + Stearidonoyl Coenzyme A  (mitochondrion)
   Genes: ACADM or ACADS
   Note: _1 round beta ox, 1 degree loss of sat -> no fad oxidation peroxisomal (very long chain FA) c20:5,n-3 -> c18:4, n-3 - final '3' in abbreviation indicates omega3 FA 4 step FAO lumped for 2 rounds  also includes EC 1.1.1.35, 1.1.1.211, 1.3.3.6, 4.2.1.17, 4.2.1.74 NJ

83. Beta oxidation of fatty acid (FAOXC18480m), EC 4.2.1.74
   5 CoA + FAD + 5 H2O + 5 NAD+ + Stearidonoyl Coenzyme A => 5 Acetyl Coenzyme A + FADH2 + 5 H+ + 5 NADH + Octanoyl Coenzyme A (N-C8:0 Coenzyme A)  (mitochondrion)
   Genes: ACADM or ACADS
   Note: _5 rounds of beta ox, 4 degrees loss of saturation -> only 1 fad oxidized to fadh2 peroxisomal (very long chain FA) c18:4,n-6 -> c8:0, 4 step FAO lumped for 2 rounds  also includes EC 1.1.1.35, 1.1.1.211, 1.3.3.6, 4.2.1.17, 4.2.1.74 NJ

84. Enoyl Coenzyme A Hydratase (HMR_9719), EC 4.2.1.17, 1.1.1.35, 1.1.1.211, 1.3.8.7, 1.3.8.8, 1.3.8.9, 2.3.1.16
   8 CoA + 4 FAD + 8 H2O + 8 NAD+ + Stearidonoyl Coenzyme A => 9 Acetyl Coenzyme A + 4 FADH2 + 8 H+ + 8 NADH  (mitochondrion)
   Genes: ACAA1 or HSD17B10 or ACADVL or HADHA or ACADL or ACADM or ECHS1 or HADHB or HADH or ACAA2 or ACAD9

85. Enoyl Coenzyme A Hydratase (HMR_3428), EC 4.2.1.17, 1.1.1.35, 1.1.1.211, 1.3.8.7, 1.3.8.8, 1.3.8.9, 2.3.1.16
   9 CoA + 4 FAD + 9 H2O + 9 NAD+ + Eicosa-5,8,11,14,17-All-Cis-Pentaenoyl Coenzyme A => 10 Acetyl Coenzyme A + 4 FADH2 + 9 H+ + 9 NADH  (mitochondrion)
   Genes: ACAA1 or HSD17B10 or ACADVL or HADHA or ACADL or ACADM or ECHS1 or HADHB or HADH or ACAA2 or ACAD9

86. Formation of Hexanoic Acid (CAPROICc)
   H2O + Hexanoyl Coenzyme A (N-C6:0Coenzyme A) => Caproic Acid + CoA + H+  (cytoplasm)
   Note: 5-OH-hexanoic acid, found in patients urine was considered to arise from the (w-1) oxidation of accumulating hexanoic acid, and a xenobiotic origin was also considered probable.

87. Formation of 5-Hydroxy-Hexanoate (5OHHEXAc)
   Caproic Acid + H+ + NADPH + Oxygen => 5-Hydroxyhexanoic Acid + H2O + NADP+  (cytoplasm)
   Note: 5-OH-hexanoic acid, found in patients urine was considered to arise from the (w-1) oxidation of accumulating hexanoic acid, and a xenobiotic origin was also considered probable.

88. Carnitine transferase (CLPNDCPT2)
   7Z,10Z,13Z,16Z,19Z-Docosapentaenoylcarnitine + CoA + 4 H+ => Docosa-7,10,13,16,19-All-Cis-Pentaenoyl Coenzyme A + L-Carnitine  (mitochondrion)

89. Enoyl Coenzyme A Hydratase (HMR_3429), EC 4.2.1.17, 1.1.1.35, 1.1.1.211, 1.3.8.7, 1.3.8.8, 1.3.8.9, 2.3.1.16
   Docosa-7,10,13,16,19-All-Cis-Pentaenoyl Coenzyme A + 10 CoA + 5 FAD + 10 H2O + 10 NAD+ => 11 Acetyl Coenzyme A + 5 FADH2 + 10 H+ + 10 NADH  (mitochondrion)
   Genes: ACAA1 or HSD17B10 or ACADVL or HADHA or ACADL or ACADM or ECHS1 or HADHB or HADH or ACAA2 or ACAD9

90. Carnitine transferase (DCSPTN1CPT2), EC 2.7.1.74
   CoA + 4Z,7Z,10Z,13Z,16Z-Docosapentaenoylcarnitine + 4 H+ => L-Carnitine + (4Z,7Z,10Z,13Z,16Z)-Docosapentaenoyl Coenzyme A  (mitochondrion)

91. Beta oxidation of fatty acid (FAOXC2251836m), EC 4.2.1.74
   2 CoA + (4Z,7Z,10Z,13Z,16Z)-Docosapentaenoyl Coenzyme A + 2 H2O + 2 NAD+ => 2 Acetyl Coenzyme A + 2 H+ + Gamma-Linolenoyl Coenzyme A + 2 NADH  (mitochondrion)
   Genes: ACADM or ACADS
   Note: _2 rounds of beta-ox, plus a loss of 2 degrees of desatuartion, so no fad is oxidized peroxisomal (very long chain FA) c22:5,n-6 -> c18:3, n-6 - final '6' in abbreviation indicates omega6 FA 4 step FAO lumped for 2 rounds  also includes EC 1.1.1.35, 1.1.1.211, 1.3.3.6, 4.2.1.17, 4.2.1.74 NJ

92. Beta oxidation of fatty acid (FAOXC183806m), EC 4.2.1.74
   5 CoA + 5 H2O + Gamma-Linolenoyl Coenzyme A + 5 NAD+ + 2 Oxygen => 5 Acetyl Coenzyme A + 2 Hydrogen Peroxide + 5 H+ + 5 NADH + Octanoyl Coenzyme A (N-C8:0 Coenzyme A)  (mitochondrion)
   Genes: ACADM or ACADS
   Note: _5 rounds of beta ox, 3 degrees loss of saturation -> only 2 fad oxidized to fadh2 - in peroxisome, no fad, 1ste set of beta-ox is by acyl-coa oxidase (passes electrons directly to o2 -> h2o2) peroxisomal (very long chain FA) c18:3,n-6 -> c8:0, 4 step FAO lumped for 2 rounds  also includes EC 1.1.1.35, 1.1.1.211, 1.3.3.6, 4.2.1.17, 4.2.1.74 NJ

93. Beta oxidation of long chain fatty acid (FAOXC2252053m), EC 4.2.1.74
   CoA + (4Z,7Z,10Z,13Z,16Z)-Docosapentaenoyl Coenzyme A + H2O + NAD+ + Oxygen => Acetyl Coenzyme A + Hydrogen Peroxide + H+ + NADH + Eicosa-5,8,11,14,17-All-Cis-Pentaenoyl Coenzyme A  (mitochondrion)
   Genes: ACADS or ACADM
   Note: _1 round beta ox - c22:5,n-3 -> c20:5, n-3 - final '3' in abbreviation indicates omega3 FA 4 step FAO lumped for 2 rounds  also includes EC 1.1.1.35, 1.1.1.211, 1.3.3.6, 4.2.1.17, 4.2.1.74 NJ

94. Enoyl Coenzyme A Hydratase (HMR_3422), EC 4.2.1.17, 1.1.1.35, 1.1.1.211, 1.3.8.7, 1.3.8.8, 1.3.8.9, 2.3.1.16
   10 CoA + (4Z,7Z,10Z,13Z,16Z)-Docosapentaenoyl Coenzyme A + 5 FAD + 10 H2O + 10 NAD+ => 11 Acetyl Coenzyme A + 5 FADH2 + 10 H+ + 10 NADH  (mitochondrion)
   Genes: ACAA1 or HSD17B10 or ACADVL or HADHA or ACADL or ACADM or ECHS1 or HADHB or HADH or ACAA2 or ACAD9

95. Carnitine transferase (DLNLCGCPT2)
   CoA + 8Z,11Z,14Z-Eicosatrienoylcarnitine + 4 H+ => L-Carnitine + Dihomo-Gamma-Linolenyl Coenzyme A  (mitochondrion)

96. Beta oxidation of fatty acid (FAOXC2031836m), EC 4.2.1.74
   CoA + Dihomo-Gamma-Linolenyl Coenzyme A + FAD + H2O + NAD+ => Acetyl Coenzyme A + FADH2 + H+ + Gamma-Linolenoyl Coenzyme A + NADH  (mitochondrion)
   Genes: ACADS or ACADM
   Note: c20:3 -> c18:3 4 step FAO lumped also includes EC 1.1.1.35, 1.1.1.211, 1.3.3.6, 4.2.1.17, 4.2.1.74 NJ

97. DMNONCOACRNCPT1, EC 1.5.99.2
   L-Carnitine + 4,8 Dimethylnonanoyl Coenzyme A <=> CoA + 4,8-Dimethylnonanoyl Carnitine  (cytoplasm)

98. Activation of docosanoic acid for transport (DOCOSACT)
   ATP + CoA + Docosanoic Acid => AMP + Docosanoyl Coenzyme A + Diphosphate  (cytoplasm)
   Genes: ACSBG1 or ACSBG2
   Note: cytosolic long chain acyl coA synthatases, also found in E.R.

99. Carnitine transferase (EICOSTETCPT2), EC 4.2.1.17
   CoA + 8Z,11Z,14Z,17Z-Eicosatetraenoylcarnitine + 4 H+ => L-Carnitine + (8Z,11Z,14Z,17Z)-Eicosatetraenoyl Coenzyme A  (mitochondrion)

100. Beta oxidation  fatty acid (FAOXC204184m), EC 4.2.1.74
   CoA + (8Z,11Z,14Z,17Z)-Eicosatetraenoyl Coenzyme A + FAD + H2O + NAD+ => Acetyl Coenzyme A + FADH2 + H+ + NADH + Stearidonoyl Coenzyme A  (mitochondrion)
   Genes: ACADS or ACADM
   Note: _1 rounds of beta ox c20:4 -> c18:4 4 step FAO lumped for 2 rounds  also includes EC 1.1.1.35, 1.1.1.211, 1.3.3.6, 4.2.1.17, 4.2.1.74 NJ

101. Enoyl Coenzyme A Hydratase (HMR_3427), EC 4.2.1.17, 1.1.1.35, 1.1.1.211, 1.3.8.7, 1.3.8.8, 1.3.8.9, 2.3.1.16
   9 CoA + (8Z,11Z,14Z,17Z)-Eicosatetraenoyl Coenzyme A + 5 FAD + 9 H2O + 9 NAD+ => 10 Acetyl Coenzyme A + 5 FADH2 + 9 H+ + 9 NADH  (mitochondrion)
   Genes: ACAA1 or HSD17B10 or ACADVL or HADHA or ACADL or ACADM or ECHS1 or HADHB or HADH or ACAA2 or ACAD9